Reactions with no subsystem in an organism or community that the file does not name (part 1 of 2)
Subsystem of GFM_TBepimetabat3207_SEED_model (celawson87/reverseEcology), a genome-scale metabolic model of an organism or community that the file does not name. It holds 180 reactions and 131 genes.

1. aminopeptidase (rxn12636_c0)
   H+ + H2O + met-L-ala-L <=> L-Methionine + L-Alanine  (cytosol_0)
   Genes: kb|g.236056.CDS.898 or kb|g.236056.CDS.1198 or kb|g.236056.CDS.907 or kb|g.236056.CDS.831

2. aminopeptidase (rxn12644_c0)
   H2O + ala-L-Thr-L <=> L-Threonine + L-Alanine  (cytosol_0)
   Genes: kb|g.236056.CDS.898 or kb|g.236056.CDS.831 or kb|g.236056.CDS.1198 or kb|g.236056.CDS.907

3. aminopeptidase (rxn12640_c0)
   H2O + ala-L-glu-L <=> L-Glutamate + L-Alanine  (cytosol_0)
   Genes: kb|g.236056.CDS.898 or kb|g.236056.CDS.831 or kb|g.236056.CDS.1198 or kb|g.236056.CDS.907

4. aminopeptidase (rxn12634_c0)
   H2O + gly-glu-L <=> L-Glutamate + Glycine  (cytosol_0)
   Genes: kb|g.236056.CDS.898 or kb|g.236056.CDS.831 or kb|g.236056.CDS.1198 or kb|g.236056.CDS.907

5. 4-Hydroxy-L-glutamate:2-oxoglutarate aminotransferase (rxn02339_c0), EC 2.6.1.23
   4-Hydroxy-L-glutamate + 2-Oxoglutarate <=> 4-Hydroxy-2-oxoglutarate + L-Glutamate  (cytosol_0)
   Genes: kb|g.236056.CDS.655

6. GramNegativeBiomass auto biomass (biomass0)
   0.010648 Dianteisoheptadecanoylphosphatidylglycerol + 0.00309647 FAD + 0.00309647 2-Demethylmenaquinone 8 + 0.241799 L-Isoleucine + 0.50987 Glycine + 0.010648 Diisoheptadecanoylphosphatidylethanolamine + 0.00309647 NADP + 0.427934 L-Alanine + Protein biosynthesis + 0.0761465 L-Cysteine + 0.010648 Diisoheptadecanoylphosphatidylglycerol + 0.00309647 Zn2+ + 0.0250106 core oligosaccharide lipid A + 35.5403 H2O + 0.127801 L-Methionine + 0.154519 L-Phenylalanine + 0.0160207 dGTP + 0.0250106 Peptidoglycan polymer (n subunits) + 0.120677 L-Tyrosine + 0.00309647 CoA + 0.010648 Dianteisoheptadecanoylphosphatidylethanolamine + 0.00309647 Siroheme + 0.135407 GTP + 0.00309647 Cl- + 0.00309647 5-Methyltetrahydrofolate + 0.184355 L-Proline + 0.0908319 UTP + 0.00309647 Tetrahydrofolate + 0.00309647 Cu2+ + 0.352233 L-Valine + 0.010648 Stearoylcardiolipin (B. subtilis) + 0.00309647 10-Formyltetrahydrofolate + 0.375389 L-Leucine + 0.00309647 Spermidine + 0.00309647 Mn2+ + 0.00309647 Mg + 0.200831 L-Aspartate + 0.211073 L-Threonine + 0.285438 L-Lysine + 0.00309647 Putrescine + 0.00309647 Sulfate + 0.010648 Phosphatidylglycerol dioctadecanoyl + 0.010648 Isoheptadecanoylcardiolipin (B. subtilis) + 0.0792636 L-Histidine + 0.0472019 L-Tryptophan + RNA transcription + 0.00309647 TPP + 0.200831 L-Asparagine + 0.0250106 Bactoprenyl diphosphate + 0.179456 L-Serine + 0.219088 L-Glutamine + DNA replication + 0.00309647 Riboflavin + 0.00309647 Ca2+ + 0.0160207 dCTP + 0.00309647 Fe2+ + 0.010648 Anteisoheptadecanoylcardiolipin (B. subtilis) + 0.00309647 GSH + 0.00309647 Pyridoxal phosphate + 0.00309647 NAD + 0.00309647 Calomide + 0.00309647 Menaquinone 8 + 0.0160207 TTP + 0.00309647 Co2+ + 0.00309647 K+ + 0.0160207 dATP + 0.00309647 Ubiquinone-8 + 40.1102 ATP + 0.00309647 fe3 + 0.00309647 ACP + 0.00309647 S-Adenosyl-L-methionine + 0.0841036 CTP + 0.010648 phosphatidylethanolamine dioctadecanoyl + 0.246697 L-Arginine + 0.00309647 Heme + 0.219088 L-Glutamate => 40 ADP + 0.0250106 Peptidoglycan polymer (n-1 subunits) + 0.00309647 Dimethylbenzimidazole + 40 H+ + 0.00309647 Cobinamide + 0.00309647 apo-ACP + Biomass + 0.484601 PPi + 39.9969 Phosphate  (cytosol_0)

7. aminopeptidase (rxn12637_c0), EC 3.4.13.18
   gly-asp-L + H2O <=> L-Aspartate + Glycine  (cytosol_0)
   Genes: kb|g.236056.CDS.898 or kb|g.236056.CDS.831 or kb|g.236056.CDS.1198 or kb|g.236056.CDS.907

8. Gly-Cys aminopeptidase (rxn12844_c0), EC 3.4.11.2
   Gly-Cys + H2O <=> L-Cysteine + Glycine  (cytosol_0)
   Genes: kb|g.236056.CDS.898 or kb|g.236056.CDS.831 or kb|g.236056.CDS.1198 or kb|g.236056.CDS.907

9. aminopeptidase (rxn12645_c0)
   gly-asn-L + H2O <=> L-Asparagine + Glycine  (cytosol_0)
   Genes: kb|g.236056.CDS.898 or kb|g.236056.CDS.831 or kb|g.236056.CDS.1198 or kb|g.236056.CDS.907

10. Gly-Leu aminopeptidase (rxn12845_c0), EC 3.4.11.2
   Gly-Leu + H2O <=> L-Leucine + Glycine  (cytosol_0)
   Genes: kb|g.236056.CDS.898 or kb|g.236056.CDS.831 or kb|g.236056.CDS.1198 or kb|g.236056.CDS.907

11. aminopeptidase (rxn12641_c0), EC 3.4.13.18
   H2O + L-alanylglycine <=> L-Alanine + Glycine  (cytosol_0)
   Genes: kb|g.236056.CDS.898 or kb|g.236056.CDS.831 or kb|g.236056.CDS.1198 or kb|g.236056.CDS.907

12. aminopeptidase (rxn12646_c0), EC 3.4.13.18
   H2O + Gly-Gln <=> L-Glutamine + Glycine  (cytosol_0)
   Genes: kb|g.236056.CDS.898 or kb|g.236056.CDS.831 or kb|g.236056.CDS.1198 or kb|g.236056.CDS.907

13. Gly-Phe aminopeptidase (rxn12846_c0), EC 3.4.11.2
   Gly-Phe + H2O <=> L-Phenylalanine + Glycine  (cytosol_0)
   Genes: kb|g.236056.CDS.898 or kb|g.236056.CDS.831 or kb|g.236056.CDS.1198 or kb|g.236056.CDS.907

14. Gly-Try aminopeptidase (rxn12847_c0), EC 3.4.11.2
   H2O + Gly-Tyr <=> L-Tyrosine + Glycine  (cytosol_0)
   Genes: kb|g.236056.CDS.898 or kb|g.236056.CDS.831 or kb|g.236056.CDS.1198 or kb|g.236056.CDS.907

15. aminopeptidase (rxn12635_c0), EC 3.4.13.18
   Gly-Met + H2O <=> L-Methionine + Glycine  (cytosol_0)
   Genes: kb|g.236056.CDS.898 or kb|g.236056.CDS.831 or kb|g.236056.CDS.1198 or kb|g.236056.CDS.907

16. thiazole phosphate synthesis (rxn09310_c0)
   ATP + 1-deoxy-D-xylulose5-phosphate + L-Tyrosine + L-Cysteine => 4-Hydroxy-benzylalcohol + AMP + 4-Methyl-5--2-phosphoethyl-thiazole + L-Alanine + H2O + CO2 + PPi  (cytosol_0)
   Genes: kb|g.236056.CDS.980 and unknown gene and kb|g.236056.CDS.1055 and unknown genes

17. aminopeptidase (rxn12633_c0), EC 3.4.13.18
   H2O + ala-L-asp-L <=> L-Aspartate + L-Alanine  (cytosol_0)
   Genes: kb|g.236056.CDS.898 or kb|g.236056.CDS.831 or kb|g.236056.CDS.1198 or kb|g.236056.CDS.907

18. aminopeptidase (rxn12642_c0), EC 3.4.13.18
   H2O + Ala-His <=> L-Histidine + L-Alanine  (cytosol_0)
   Genes: kb|g.236056.CDS.898 or kb|g.236056.CDS.831 or kb|g.236056.CDS.1198 or kb|g.236056.CDS.907

19. aminopeptidase (rxn12639_c0), EC 3.4.13.18
   H2O + Ala-Gln <=> L-Glutamine + L-Alanine  (cytosol_0)
   Genes: kb|g.236056.CDS.898 or kb|g.236056.CDS.831 or kb|g.236056.CDS.1198 or kb|g.236056.CDS.907

20. O-Succinyl-L-homoserine succinate-lyase (adding cysteine) (rxn01816_c0), EC 2.5.1.48
   Succinate + Cystathionine <=> L-Cysteine + O-Succinyl-L-homoserine  (cytosol_0)
   Genes: kb|g.236056.CDS.377

21. isopentadecanoyl-lipoteichoic acid synthesis (n=24), linked, glucose substituted (rxn10304_c0), EC 2.4.1.52
   Isopentadecanoyllipoteichoic acid (n=24), linked, unsubstituted + 24 UDP-glucose <=> Isopentadecanoyllipoteichoic acid (n=24), linked, glucose substituted + 24 UDP  (cytosol_0)
   Genes: kb|g.236056.CDS.104

22. aldehyde dehydrogenase (glyoxylate, NAD) (rxn05734_c0)
   H2O + Glyoxalate + NAD <=> 2 H+ + Oxalate + NADH  (cytosol_0)
   Genes: kb|g.236056.CDS.722 or kb|g.236056.CDS.1026 or kb|g.236056.CDS.471 or kb|g.236056.CDS.1027

23. 10-methyl-trans-undec-2-enoyl-ACP:NAD+ oxidoreductase (A-specific) (rxn05448_c0), EC 1.3.1.0
   H+ + NADH + 10-methyl-trans-undec-2-enoyl-ACP => NAD + 10-methyl-undecanoyl-ACP  (cytosol_0)
   Genes: kb|g.236056.CDS.189

24. 10-methyl-undecanoyl-ACP:malonyl-[acyl-carrier-protein] C-acyltransferase (decarboxylating) (rxn05425_c0), EC 2.3.1.0
   H+ + Malonyl-acyl-carrierprotein- + 10-methyl-undecanoyl-ACP => 12-methyl-3-oxo-tridecanoyl-ACP + ACP + CO2  (cytosol_0)
   Genes: kb|g.236056.CDS.1050 and kb|g.236056.CDS.1048

25. 2-methylpropionyl-CoA:[acyl-carrier-protein] transferase (rxn05408_c0), EC 2.3.1.0
   ACP + Isobutyryl-CoA <=> CoA + isobutyryl-ACP  (cytosol_0)
   Genes: kb|g.236056.CDS.1051

26. 2-methylpropionyl-ACP:malonyl-[acyl-carrier-protein] C-acyltransferase (decarboxylating) (rxn05409_c0), EC 2.3.1.0
   H+ + Malonyl-acyl-carrierprotein- + isobutyryl-ACP => ACP + CO2 + 4-methyl-3-oxo-pentanoyl-ACP  (cytosol_0)
   Genes: kb|g.236056.CDS.1050 and kb|g.236056.CDS.1048

27. 13-methyl-tetra-decanoyl-ACP:[acyl-carrier-protein] transferase (rxn05453_c0), EC 2.3.1.0
   13-methyl-tetra-decanoyl-ACP + CoA <=> ACP + fa3coa  (cytosol_0)
   Genes: kb|g.236056.CDS.1051

28. isopentadecanoyl-1-acylglycerol-3-phosphate O-acyltransferase (rxn10217_c0), EC 2.3.1.51
   1-isopentadecanoyl-sn-glycerol 3-phosphate + fa3coa => 1,2-diisopentadecanoyl-sn-glycerol 3-phosphate + CoA  (cytosol_0)
   Genes: kb|g.236056.CDS.739 or kb|g.236056.CDS.839 or kb|g.236056.CDS.751

29. 14-methyl-hexa-decanoyl-ACP:[acyl-carrier-protein] transferase (rxn05452_c0), EC 2.3.1.0
   14-methyl-hexa-decanoyl-ACP + CoA <=> fa12coa + ACP  (cytosol_0)
   Genes: kb|g.236056.CDS.1051

30. anteisoheptadecanoyl-1-acylglycerol-3-phosphate O-acyltransferase (rxn10215_c0), EC 2.3.1.51
   1-anteisoheptadecanoyl-sn-glycerol 3-phosphate + fa12coa => 1,2-dianteisoheptadecanoyl-sn-glycerol 3-phosphate + CoA  (cytosol_0)
   Genes: kb|g.236056.CDS.739 or kb|g.236056.CDS.839 or kb|g.236056.CDS.751

31. stearyl-ACP:[acyl-carrier-protein] transferase (rxn05459_c0), EC 2.3.1.3
   Octodecanoyl-ACP + CoA <=> ACP + strcoa  (cytosol_0)
   Genes: kb|g.236056.CDS.1051

32. stearoyl-1-acylglycerol-3-phosphate O-acyltransferase (rxn10213_c0), EC 2.3.1.51
   1-octadecanoyl-sn-glycerol 3-phosphate + strcoa => 1,2-dioctadecanoyl-sn-glycerol 3-phosphate + CoA  (cytosol_0)
   Genes: kb|g.236056.CDS.739 or kb|g.236056.CDS.839 or kb|g.236056.CDS.751

33. 3-methylbutanoyl-CoA:[acyl-carrier-protein] transferase (rxn05383_c0), EC 2.3.1.0
   ACP + Isovaleryl-CoA <=> isovaleryl-ACP + CoA  (cytosol_0)
   Genes: kb|g.236056.CDS.1051

34. 3-methylbutanoyl-ACP:malonyl-[acyl-carrier-protein] C-acyltransferase (decarboxylating) (rxn05384_c0), EC 2.3.1.0
   H+ + isovaleryl-ACP + Malonyl-acyl-carrierprotein- => 5-methyl-3-oxo-hexanoyl-ACP + ACP + CO2  (cytosol_0)
   Genes: kb|g.236056.CDS.1050 and kb|g.236056.CDS.1048

35. 14-methyl-pentadecanoyl-ACP:[acyl-carrier-protein] transferase (rxn05456_c0), EC 2.3.1.0
   14-methyl-pentadecanoyl-ACP + CoA <=> ACP + fa6coa  (cytosol_0)
   Genes: kb|g.236056.CDS.1051

36. isohexadecanoyl-1-acylglycerol-3-phosphate O-acyltransferase (rxn10219_c0), EC 2.3.1.51
   1-isohexadecanoyl-sn-glycerol 3-phosphate + fa6coa => 1,2-diisohexadecanoyl-sn-glycerol 3-phosphate + CoA  (cytosol_0)
   Genes: kb|g.236056.CDS.739 or kb|g.236056.CDS.839 or kb|g.236056.CDS.751

37. 12-methyl-tridecanoyl-ACP:[acyl-carrier-protein] transferase (rxn05455_c0), EC 2.3.1.0
   12-methyl-tridecanoyl-ACP + CoA <=> ACP + fa1coa  (cytosol_0)
   Genes: kb|g.236056.CDS.1051

38. isotetradecanoyl-1-acylglycerol-3-phosphate O-acyltransferase (rxn10216_c0), EC 2.3.1.51
   1-isotetradecanoyl-sn-glycerol 3-phosphate + fa1coa => CoA + 1,2-diisotetradecanoyl-sn-glycerol 3-phosphate  (cytosol_0)
   Genes: kb|g.236056.CDS.739 or kb|g.236056.CDS.839 or kb|g.236056.CDS.751

39. 12-methyl-tetra-decanoyl-ACP:[acyl-carrier-protein] transferase (rxn05451_c0), EC 2.3.1.0
   12-methyl-tetra-decanoyl-ACP + CoA <=> ACP + fa4coa  (cytosol_0)
   Genes: kb|g.236056.CDS.1051

40. anteisopentadecanoyl-1-acylglycerol-3-phosphate O-acyltransferase (rxn10218_c0), EC 2.3.1.51
   fa4coa + 1-anteisopentadecanoyl-sn-glycerol 3-phosphate => 1,2-dianteisopentadecanoyl-sn-glycerol 3-phosphate + CoA  (cytosol_0)
   Genes: kb|g.236056.CDS.739 or kb|g.236056.CDS.839 or kb|g.236056.CDS.751

41. 2-methylbutanoyl-CoA:[acyl-carrier-protein] transferase (rxn05358_c0), EC 2.3.1.0
   ACP + 2-Methylbutyryl-CoA <=> 2-methylbutyryl-ACP + CoA  (cytosol_0)
   Genes: kb|g.236056.CDS.1051

42. 4-methyl-3-oxo-hexanoyl-ACP:malonyl-[acyl-carrier-protein] C-acyltransferase (decarboxylating) (rxn05359_c0), EC 2.3.1.0
   H+ + 2-methylbutyryl-ACP + Malonyl-acyl-carrierprotein- => 4-methyl-3-oxo-hexanoyl-ACP + ACP + CO2  (cytosol_0)
   Genes: kb|g.236056.CDS.1050 and kb|g.236056.CDS.1048

43. tetradecanoyl-ACP:[acyl-carrier-protein] transferase (rxn05457_c0), EC 2.3.1.1
   CoA + Myristoyl-ACP <=> ACP + Myristoyl-CoA  (cytosol_0)
   Genes: kb|g.236056.CDS.1051

44. myristoyl-1-acylglycerol-3-phosphate O-acyltransferase (rxn10212_c0), EC 2.3.1.51
   1-tetradecanoyl-sn-glycerol 3-phosphate + Myristoyl-CoA => 1,2-ditetradecanoyl-sn-glycerol 3-phosphate + CoA  (cytosol_0)
   Genes: kb|g.236056.CDS.739 or kb|g.236056.CDS.839 or kb|g.236056.CDS.751

45. 15-methyl-hexa-decanoyl-ACP:[acyl-carrier-protein] transferase (rxn05454_c0), EC 2.3.1.0
   15-methyl-hexa-decanoyl-ACP + CoA <=> ACP + fa11coa  (cytosol_0)
   Genes: kb|g.236056.CDS.1051

46. isoheptadecanoyl-1-acylglycerol-3-phosphate O-acyltransferase (rxn10214_c0), EC 2.3.1.51
   fa11coa + 1-isoheptadecanoyl-sn-glycerol 3-phosphate => 1,2-diisoheptadecanoyl-sn-glycerol 3-phosphate + CoA  (cytosol_0)
   Genes: kb|g.236056.CDS.739 or kb|g.236056.CDS.839 or kb|g.236056.CDS.751

47. 4-methyl-3-oxo-hexanoyl-ACP:NADP+ oxidoreductase (rxn05360_c0), EC 1.1.1.0
   4-methyl-3-oxo-hexanoyl-ACP + H+ + NADPH <=> NADP + 4-methyl-3-hydroxy-hexanoyl-ACP  (cytosol_0)
   Genes: kb|g.236056.CDS.190 or kb|g.236056.CDS.1255

48. 5-methyl-3-oxo-hexanoyl-ACP:NADP+ oxidoreductase (rxn05385_c0), EC 1.1.1.0
   5-methyl-3-oxo-hexanoyl-ACP + H+ + NADPH <=> NADP + 5-methyl-3-hydroxy-hexanoyl-ACP  (cytosol_0)
   Genes: kb|g.236056.CDS.190 or kb|g.236056.CDS.1255

49. 4-methyl-3-oxo-pentanoyl-ACP:NADP+ oxidoreductase (rxn05410_c0), EC 1.1.1.0
   H+ + 4-methyl-3-oxo-pentanoyl-ACP + NADPH <=> NADP + 4-methyl-3-hydroxy-pentanoyl-ACP  (cytosol_0)
   Genes: kb|g.236056.CDS.190 or kb|g.236056.CDS.1255

50. 12-methyl-3-oxo-tridecanoyl-ACP:NADP+ oxidoreductase (rxn05426_c0), EC 1.1.1.0
   12-methyl-3-oxo-tridecanoyl-ACP + H+ + NADPH <=> NADP + 12-methyl-3-hydroxy-tridecanoyl-ACP  (cytosol_0)
   Genes: kb|g.236056.CDS.190 or kb|g.236056.CDS.1255

51. NCAIR synthetase and NCAIR mutase (rxn05229_c0)
   ATP + AIR + H2CO3 => 5'-Phosphoribosyl-4-carboxy-5-aminoimidazole + H+ + Phosphate + ADP  (cytosol_0)
   Genes: kb|g.236056.CDS.1040 and kb|g.236056.CDS.1039

52. Poly(glycerol-phosphate) alpha-glucosyltransferase (rxn10193_c0), EC 2.4.1.52
   Prenol-45n teichoic acid + 45 UDP-glucose <=> 45 UDP + Prenol-45n teichoic acid-glucose substituted  (cytosol_0)
   Genes: kb|g.236056.CDS.104

53. 3-Oxooctodecanoyl-ACP:malonyl-[acyl-carrier-protein] C-acyltransferase (decarboxylating) (rxn05460_c0), EC 2.3.1.0
   H+ + hexadecanoyl-acp + Malonyl-acyl-carrierprotein- => ACP + CO2 + 3-Oxooctodecanoyl-ACP  (cytosol_0)
   Genes: kb|g.236056.CDS.1050 and kb|g.236056.CDS.1048

54. 3-Hydroxyoctodecanoyl-ACP:NADP+ oxidoreductase (rxn05461_c0), EC 1.1.1.0
   H+ + 3-Oxooctodecanoyl-ACP + NADPH <=> NADP + 3-Hydroxyoctodecanoyl-ACP  (cytosol_0)
   Genes: kb|g.236056.CDS.190 or kb|g.236056.CDS.1255

55. 2-Methyl-3-oxopropanoate:NAD+ oxidoreductase (CoA-propanoylating) (rxn00671_c0), EC 1.2.1.27
   3-Oxo-2-methylpropanoate + NAD + CoA <=> Propionyl-CoA + CO2 + NADH  (cytosol_0)
   Genes: kb|g.236056.CDS.220

56. NAD kinase (dTTP) (rxn10060_c0), EC 2.7.1.23
   TTP + NAD <=> NADP + dTDP  (cytosol_0)
   Genes: kb|g.236056.CDS.176

57. cysteine synthase (Thiosulfate) (rxn05733_c0), EC 2.5.1.47
   H2S2O3 + trdrd + O-Acetyl-L-serine => trdox + L-Cysteine + Sulfite + Acetate  (cytosol_0)
   Genes: kb|g.236056.CDS.234 or kb|g.236056.CDS.643

58. 12-methyl-trans-tetra-dec-2-enoyl-ACP:NAD+ oxidoreductase (A-specific) (rxn05437_c0), EC 1.3.1.0
   H+ + NADH + 12-methyl-trans-tetra-dec-2-enoyl-ACP => 12-methyl-tetra-decanoyl-ACP + NAD  (cytosol_0)
   Genes: kb|g.236056.CDS.189

59. 12-methyl-tetra-decanoyl-ACP:malonyl-[acyl-carrier-protein] C-acyltransferase (decarboxylating) (rxn05379_c0), EC 2.3.1.0
   12-methyl-tetra-decanoyl-ACP + H+ + Malonyl-acyl-carrierprotein- => ACP + CO2 + 14-methyl-3-oxo-hexa-decanoyl-ACP  (cytosol_0)
   Genes: kb|g.236056.CDS.1050 and kb|g.236056.CDS.1048

60. 14-methyl-3-oxo-hexa-decanoyl-ACP:NADP+ oxidoreductase (rxn05380_c0), EC 1.1.1.0
   H+ + 14-methyl-3-oxo-hexa-decanoyl-ACP + NADPH <=> 14-methyl-3-hydroxy-hexa-decanoyl-ACP + NADP  (cytosol_0)
   Genes: kb|g.236056.CDS.190 or kb|g.236056.CDS.1255

61. myristoyl-lipoteichoic acid synthesis (n=24), linked, N-acetylglucosamine substituted (rxn10308_c0), EC 2.7.8.-
   Myristoyllipoteichoic acid (n=24), linked, unsubstituted + 24 UDP-N-acetylglucosamine <=> 24 UDP + Myristoyllipoteichoic acid (n=24), linked, N-acetyl-D-glucosamine  (cytosol_0)
   Genes: kb|g.236056.CDS.726 or kb|g.236056.CDS.553

62. Undecaprenyl-diphospho-N-acetylmuramoyl-(N-acetylglucosamine)- (rxn03409_c0), EC 6.3.1.2
   ATP + NH3 + Undecaprenyl-diphospho-N-acetylmuramoyl--N-acetylglucosamine-L-ala-D-glu-meso-2-6-diaminopimeloyl-D-ala-D-ala => H+ + Phosphate + Undecaprenyl-diphospho-N-acetylmuramoyl-(N-acetylglucosamine)-L-alanyl-D-glutaminyl-meso-2,6-diaminopimeloyl-D-alanyl-D-alanine + ADP  (cytosol_0)
   Genes: kb|g.236056.CDS.842

63. Protein biosynthesis (rxn13782_c0)
   => Protein biosynthesis  (cytosol_0)
   Genes: kb|g.236056.CDS.81 and kb|g.236056.CDS.1192 and kb|g.236056.CDS.1193 and unknown genes and kb|g.236056.CDS.496 and (kb|g.236056.CDS.918 or kb|g.236056.CDS.452) and unknown genes and kb|g.236056.CDS.388 and kb|g.236056.CDS.1244 and kb|g.236056.CDS.1101 and kb|g.236056.CDS.183 and unknown gene and kb|g.236056.CDS.925 and unknown genes and kb|g.236056.CDS.1062 and unknown gene and kb|g.236056.CDS.1202 and kb|g.236056.CDS.184 and (kb|g.236056.CDS.920 or kb|g.236056.CDS.1143) and kb|g.236056.CDS.177 and unknown gene and kb|g.236056.CDS.1195 and kb|g.236056.CDS.1191 and kb|g.236056.CDS.349 and kb|g.236056.CDS.130 and unknown gene and kb|g.236056.CDS.954 and kb|g.236056.CDS.348 and unknown gene and kb|g.236056.CDS.1070 and kb|g.236056.CDS.187 and unknown gene and kb|g.236056.CDS.186 and kb|g.236056.CDS.1152 and kb|g.236056.CDS.1201 and unknown genes and kb|g.236056.CDS.280 and unknown gene and kb|g.236056.CDS.1166 and unknown genes and kb|g.236056.CDS.1144 and kb|g.236056.CDS.1194 and kb|g.236056.CDS.1248 and kb|g.236056.CDS.1189 and kb|g.236056.CDS.91 and kb|g.236056.CDS.921 and kb|g.236056.CDS.534 and unknown gene and kb|g.236056.CDS.436 and unknown genes and kb|g.236056.CDS.1066 and unknown gene and kb|g.236056.CDS.353 and kb|g.236056.CDS.495 and unknown gene and kb|g.236056.CDS.314 and kb|g.236056.CDS.27 and unknown genes and kb|g.236056.CDS.614 and kb|g.236056.CDS.1084 and kb|g.236056.CDS.351 and kb|g.236056.CDS.924

64. anteisoheptadecanoyl-lipoteichoic acid synthesis (n=24), linked, glucose substituted (rxn10302_c0), EC 2.4.1.52
   24 UDP-glucose + Anteisoheptadecanoyllipoteichoic acid (n=24), linked, unsubstituted <=> Anteisoheptadecanoyllipoteichoic acid (n=24), linked, glucose substituted + 24 UDP  (cytosol_0)
   Genes: kb|g.236056.CDS.104

65. anteisoheptadecanoyl-lipoteichoic acid synthesis (n=24), linked, N-acetylglucosamine substituted (rxn10311_c0), EC 2.7.8.-
   24 UDP-N-acetylglucosamine + Anteisoheptadecanoyllipoteichoic acid (n=24), linked, unsubstituted <=> 24 UDP + Anteisoheptadecanoyllipoteichoic acid (n=24), linked, N-acetyl-D-glucosamine  (cytosol_0)
   Genes: kb|g.236056.CDS.726 or kb|g.236056.CDS.553

66. trans-Octodec-2-enoyl-ACP:NAD+ oxidoreductase (A-specific) (rxn05464_c0), EC 1.3.1.0
   H+ + NADH + trans-Octodec-2-enoyl-ACP => Octodecanoyl-ACP + NAD  (cytosol_0)
   Genes: kb|g.236056.CDS.189

67. DNA replication (rxn13783_c0)
   => DNA replication  (cytosol_0)
   Genes: kb|g.236056.CDS.960 and kb|g.236056.CDS.959 and kb|g.236056.CDS.1016 and unknown genes and kb|g.236056.CDS.1065 and kb|g.236056.CDS.276 and kb|g.236056.CDS.1077 and unknown gene and kb|g.236056.CDS.169 and unknown gene and kb|g.236056.CDS.357 and kb|g.236056.CDS.170 and (kb|g.236056.CDS.42 or kb|g.236056.CDS.320) and kb|g.236056.CDS.328 and kb|g.236056.CDS.955 and unknown gene and kb|g.236056.CDS.1112 and kb|g.236056.CDS.956 and kb|g.236056.CDS.128 and unknown gene and kb|g.236056.CDS.1057 and (kb|g.236056.CDS.43 or kb|g.236056.CDS.319)

68. 13-methyl-trans-tetra-dec-2-enoyl-ACP:NAD+ oxidoreductase (A-specific) (rxn05443_c0), EC 1.3.1.0
   H+ + NADH + 13-methyl-trans-tetra-dec-2-enoyl-ACP => 13-methyl-tetra-decanoyl-ACP + NAD  (cytosol_0)
   Genes: kb|g.236056.CDS.189

69. 13-methyl-tetra-decanoyl-ACP:malonyl-[acyl-carrier-protein] C-acyltransferase (decarboxylating) (rxn05404_c0), EC 2.3.1.0
   13-methyl-tetra-decanoyl-ACP + H+ + Malonyl-acyl-carrierprotein- => 15-methyl-3-oxo-hexa-decanoyl-ACP + ACP + CO2  (cytosol_0)
   Genes: kb|g.236056.CDS.1050 and kb|g.236056.CDS.1048

70. 15-methyl-3-oxo-hexa-decanoyl-ACP:NADP+ oxidoreductase (rxn05405_c0), EC 1.1.1.0
   15-methyl-3-oxo-hexa-decanoyl-ACP + H+ + NADPH <=> NADP + 15-methyl-3-hydroxy-hexa-decanoyl-ACP  (cytosol_0)
   Genes: kb|g.236056.CDS.190 or kb|g.236056.CDS.1255

71. 1-octadec-7-enoyl-sn-glycerol 3-phosphate O-acyltransferase (n-C18:1) (rxn08089_c0), EC 2.3.1.51
   1-octadec-11-enoyl-sn-glycerol 3-phosphate + Octadecenoyl-ACP => ACP + 1,2-dioctadec-11-enoyl-sn-glycerol 3-phosphate  (cytosol_0)
   Genes: kb|g.236056.CDS.739 or kb|g.236056.CDS.839 or kb|g.236056.CDS.751

72. 6-methyl-trans-oct-2-enoyl-ACP:NAD+ oxidoreductase (A-specific) (rxn05434_c0), EC 1.3.1.0
   H+ + NADH + 6-methyl-trans-oct-2-enoyl-ACP => 6-methyl-octanoyl-ACP + NAD  (cytosol_0)
   Genes: kb|g.236056.CDS.189

73. 6-methyl-octanoyl-ACP:malonyl-[acyl-carrier-protein] C-acyltransferase (decarboxylating) (rxn05367_c0), EC 2.3.1.0
   H+ + 6-methyl-octanoyl-ACP + Malonyl-acyl-carrierprotein- => ACP + CO2 + 8-methyl-3-oxo-decanoyl-ACP  (cytosol_0)
   Genes: kb|g.236056.CDS.1050 and kb|g.236056.CDS.1048

74. 8-methyl-3-oxo-decanoyl-ACP:NADP+ oxidoreductase (rxn05368_c0), EC 1.1.1.0
   H+ + 8-methyl-3-oxo-decanoyl-ACP + NADPH <=> NADP + 8-methyl-3-hydroxy-decanoyl-ACP  (cytosol_0)
   Genes: kb|g.236056.CDS.190 or kb|g.236056.CDS.1255

75. anteisopentadecanoyl-lipoteichoic acid synthesis (n=24), linked, glucose substituted (rxn10305_c0), EC 2.4.1.52
   Anteisopentadecanoyllipoteichoic acid (n=24), linked, unsubstituted + 24 UDP-glucose <=> 24 UDP + Anteisopentadecanoyllipoteichoic acid (n=24), linked, glucose substituted  (cytosol_0)
   Genes: kb|g.236056.CDS.104

76. 1-tetradecanoyl-sn-glycerol 3-phosphate O-acyltransferase (n-C12:0) (rxn08083_c0), EC 2.3.1.51
   1-dodecanoyl-sn-glycerol 3-phosphate + Dodecanoyl-ACP => 1,2-didodecanoyl-sn-glycerol 3-phosphate + ACP  (cytosol_0)
   Genes: kb|g.236056.CDS.739 or kb|g.236056.CDS.839 or kb|g.236056.CDS.751

77. 10-methyl-trans-dodec-2-enoyl-ACP:NAD+ oxidoreductase (A-specific) (rxn05436_c0), EC 1.3.1.0
   H+ + NADH + 10-methyl-trans-dodec-2-enoyl-ACP => 10-methyl-dodecanoyl-ACP + NAD  (cytosol_0)
   Genes: kb|g.236056.CDS.189

78. 10-methyl-dodecanoyl-ACP:malonyl-[acyl-carrier-protein] C-acyltransferase (decarboxylating) (rxn05375_c0), EC 2.3.1.0
   10-methyl-dodecanoyl-ACP + H+ + Malonyl-acyl-carrierprotein- => ACP + CO2 + 12-methyl-3-oxo-tetra-decanoyl-ACP  (cytosol_0)
   Genes: kb|g.236056.CDS.1050 and kb|g.236056.CDS.1048

79. 12-methyl-3-oxo-tetra-decanoyl-ACP:NADP+ oxidoreductase (rxn05376_c0), EC 1.1.1.0
   H+ + 12-methyl-3-oxo-tetra-decanoyl-ACP + NADPH <=> 12-methyl-3-hydroxy-tetra-decanoyl-ACP + NADP  (cytosol_0)
   Genes: kb|g.236056.CDS.190 or kb|g.236056.CDS.1255

80. Glycerophosphodiester phosphodiesterase (Glycerophosphoglycerol) (rxn08669_c0), EC 3.1.4.46
   H2O + Glycerophosphoglycerol => Glycerol-3-phosphate + Glycerol  (cytosol_0)
   Genes: kb|g.236056.CDS.1069

81. isoheptadecanoyl-CDPdiacylglycerol:sn-glycerol-3-phosphate 3-phosphatidyltransferase (rxn10259_c0), EC 2.7.8.5
   CDP-1,2-diisoheptadecanoylglycerol + Glycerol-3-phosphate <=> Diisoheptadecanoylphosphatidylglycerophosphate + CMP  (cytosol_0)
   Genes: kb|g.236056.CDS.164 or kb|g.236056.CDS.56

82. Phosphatidylglycerol synthase (n-C16:0) (rxn09111_c0), EC 2.7.8.5
   Glycerol-3-phosphate + CDP-1,2-dihexadecanoylglycerol <=> Phosphatidylglycerophosphate dihexadecanoyl + CMP  (cytosol_0)
   Genes: kb|g.236056.CDS.164 or kb|g.236056.CDS.56

83. anteisopentadecanoyl-CDPdiacylglycerol:sn-glycerol-3-phosphate 3-phosphatidyltransferase (rxn10263_c0), EC 2.7.8.5
   Glycerol-3-phosphate + CDP-1,2-dianteisopentadecanoylglycerol <=> Dianteisopentadecanoylphosphatidylglycerophosphate + CMP  (cytosol_0)
   Genes: kb|g.236056.CDS.164 or kb|g.236056.CDS.56